Organism: Mus musculus
Category: Metabolic

Description
A triglyceride (TG, triacylglycerol, TAG, or triacylglyceride) is an ester derived from glycerol and three fatty acids. Triglycerides are the main constituents of body fat in humans and other animals, as well as vegetable fat. They are also present in the blood to enable the bidirectional transference of adipose fat and blood glucose from the liver, and are a major component of human skin oils (Wikipedia). De novo biosynthesis of triglycerides is also known as the phosphatidic acid pathway, and it is mainly associated with the liver and adipose tissue. All membrane-localized enzymes are coloured dark green in the image. First, dihydroxyacetone phosphate (or glycerone phosphate) from glycolysis is used by the cytosolic enzyme glycerol-3-phosphate dehydrogenase [NAD(+)] to synthesize sn-glycerol 3-phosphate. Second, the mitochondrial outer membrane enzyme glycerol-3-phosphate acyltransferase esterifies an acyl-group to the sn-1 position of sn-glycerol 3-phosphate to form 1-acyl-sn-glycerol 3-phosphate (lysophosphatidic acid or LPA). The next three steps are localized to the endoplasmic reticulum membrane. The enzyme 1-acyl-sn-glycerol-3-phosphate acyltransferase converts LPA into phosphatidic acid (1,2-diacyl-sn-glycerol 3-phosphate) by esterifying an acyl-group to the sn-2 position of the glycerol backbone. Next, magnesium-dependent phosphatidate phosphatase catalyzes the conversion of phosphatidic acid into diacylglycerol. Last, the enzyme diacylglycerol O-acyltransferase synthesizes triacylglycerol from diacylglycerol and a fatty acyl-CoA.

Proteins
Diacylglycerol O-acyltransferase 1 (Dgat1, Q9Z2A7); Glycerol-3-phosphate acyltransferase 1, mitochondrial (Gpam, Q61586); Phosphatidate phosphatase LPIN1 (Lpin1, Q91ZP3); 1-acyl-sn-glycerol-3-phosphate acyltransferase beta (Agpat2, Q8K3K7); Glycerol-3-phosphate dehydrogenase [NAD(+)], cytoplasmic (Gpd1, P13707)

Metabolites
Anteisotridecanoyl-CoA; Coenzyme A; DG(i-24:0/a-13:0/0:0); Dihydroxyacetone phosphate; Glycerol 3-phosphate; Hydrogen Ion; Isooctadecanoyl-CoA; Isotetracosanoyl-CoA; LPA(i-24:0/0:0); NAD; NADH; PA(i-24:0/a-13:0); Phosphate; TG(i-24:0/a-13:0/i-18:0); Water

Reactions
1. NADH + Dihydroxyacetone phosphate + Hydrogen Ion => NAD + Glycerol 3-phosphate; enzyme: Glycerol-3-phosphate dehydrogenase [NAD(+)], cytoplasmic (Gpd1)
2. Isotetracosanoyl-CoA + Glycerol 3-phosphate => Coenzyme A + LPA(i-24:0/0:0); enzyme: Glycerol-3-phosphate acyltransferase 1, mitochondrial (Gpam)
3. Transport: LPA(i-24:0/0:0) [Mitochondrial Outer Membrane] => LPA(i-24:0/0:0) [Endoplasmic Reticulum Membrane]
4. Anteisotridecanoyl-CoA + LPA(i-24:0/0:0) => Coenzyme A + PA(i-24:0/a-13:0); enzyme: 1-acyl-sn-glycerol-3-phosphate acyltransferase beta (Agpat2)
5. Water + PA(i-24:0/a-13:0) => DG(i-24:0/a-13:0/0:0) + Phosphate; enzyme: Phosphatidate phosphatase LPIN1 (Lpin1)
6. DG(i-24:0/a-13:0/0:0) + Isooctadecanoyl-CoA => Coenzyme A + TG(i-24:0/a-13:0/i-18:0); enzyme: Diacylglycerol O-acyltransferase 1 (Dgat1)

Linked pathways
Glycolysis via Dihydroxyacetone phosphate

Pathway: De Novo Triacylglycerol Biosynthesis TG(i-24:0/a-13:0/i-18:0) (SMP0104479, PW105519)